One subsystem of AGORA2 Salmonella enterica subsp enterica serovar Montevideo str CT 02035320, a genome-scale metabolic model of Salmonella enterica subsp enterica serovar Montevideo str CT 02035320, version 2.01: 24 reactions and 18 genes.

1. oxidoreductase, EC 1.14.13.-
   2-Octaprenyl-3-methyl-6-methoxy-1,4-benzoquinone + Nicotinamide adenine dinucleotide phosphate - reduced + O2 => Water + Nicotinamide adenine dinucleotide phosphate + 2-Octaprenyl-3-methyl-5-hydroxy-6-methoxy-1,4-benzoquinone  (cytosol)
   Genes: 984242.3.923_16.peg

2. 3-demethylubiquinone-9 3-o-methyltransferase, EC 2.1.1.64
   S-Adenosyl-L-methionine + 2-Octaprenyl-3-methyl-5-hydroxy-6-methoxy-1,4-benzoquinone <=> S-Adenosyl-L-homocysteine + Ubiquinone-8  (cytosol)
   Genes: 984242.3.3474_11.peg or 984242.3.3474_11.peg or 984242.3.4503_11.peg or 984242.3.4503_11.peg

3. S-adenosylmethione:2-demthylmenaquinone methyltransferase (menaquinone 8)
   2-Demethylmenaquinone 8 + S-Adenosyl-L-methionine <=> S-Adenosyl-L-homocysteine + proton + Menaquinone 8  (cytosol)
   Genes: 984242.3.2371.peg

4. S-adenosylmethione:2-demthylmenaquinole methyltransferase (menaquinone 8), EC 2.1.1.163
   2-Demethylmenaquinol 8 + S-Adenosyl-L-methionine => S-Adenosyl-L-homocysteine + proton + Menaquinol 8  (cytosol)

5. Chorismate pyruvate lyase, EC 4.1.3.40
   chorismate => 4-hydroxybenzoate + Pyruvate  (cytosol)
   Genes: 984242.3.3769_1.peg

6. Hydroxybenzoate octaprenyltransferase, EC 2.5.1.39
   4-hydroxybenzoate + all-trans-Octaprenyl diphosphate => 3-Octaprenyl-4-hydroxybenzoate + Diphosphate  (cytosol)
   Genes: 984242.3.3768_4.peg

7. Octaprenyl-hydroxybenzoate decarboxylase, EC 4.1.1.-
   3-Octaprenyl-4-hydroxybenzoate + proton => 2-Octaprenylphenol + Carbon dioxide  (cytosol)
   Genes: 984242.3.2363_6.peg

8. R04987, EC 1.14.13.-
   2-Octaprenylphenol + proton + Nicotinamide adenine dinucleotide phosphate - reduced + O2 => 2-Octaprenyl-6-hydroxyphenol + Water + Nicotinamide adenine dinucleotide phosphate  (cytosol)
   Genes: 984242.3.1310.peg

9. 2-octaprenyl-6-hydroxyphenol methylase, EC 2.1.1.222, 2.1.1.64
   2-Octaprenyl-6-hydroxyphenol + S-Adenosyl-L-methionine => 2-Octaprenyl-6-methoxyphenol + S-Adenosyl-L-homocysteine + proton  (cytosol)
   Genes: 984242.3.3474_11.peg or 984242.3.3474_11.peg or 984242.3.4503_11.peg or 984242.3.4503_11.peg

10. 2-octaprenyl-6-methoxyphenol hydroxylase, EC 1.14.13.-
   2-Octaprenyl-6-methoxyphenol + O2 => 2-Octaprenyl-6-methoxy-1,4-benzoquinone + Water  (cytosol)
   Genes: 984242.3.1309.peg

11. 2-octaprenyl-6-methoxyphenol hydroxylase (anaerobic), EC 1.14.13.-
   2-Octaprenyl-6-methoxyphenol + 2 ATP + 3 Water + Nicotinamide adenine dinucleotide => 2-Octaprenyl-6-methoxy-1,4-benzoquinol + 2 ADP + 3 proton + Nicotinamide adenine dinucleotide - reduced + 2 hydrogenphosphate  (cytosol)

12. 2-Octaprenyl-6-methoxy-benzoquinol methylase, EC 2.1.1.201
   2-Octaprenyl-6-methoxy-1,4-benzoquinol + S-Adenosyl-L-methionine => 2-Octaprenyl-3-methyl-6-methoxy- 1,4-benzoquinol + S-Adenosyl-L-homocysteine + proton  (cytosol)

13. 2-Octaprenyl-3-methyl-6-methoxy-1,4-benzoquinol hydroxylase (anaerobic), EC 1.14.13.-
   2-Octaprenyl-3-methyl-6-methoxy- 1,4-benzoquinol + 2 ATP + 3 Water + Nicotinamide adenine dinucleotide => 2-Octaprenyl-3-methyl-5-hydroxy-6-methoxy-1,4-benzoquinol + 2 ADP + 3 proton + Nicotinamide adenine dinucleotide - reduced + 2 hydrogenphosphate  (cytosol)

14. 3-Dimethylubiquinonol 3-methyltransferase, EC 2.1.1.64
   2-Octaprenyl-3-methyl-5-hydroxy-6-methoxy-1,4-benzoquinol + S-Adenosyl-L-methionine => S-Adenosyl-L-homocysteine + proton + Ubiquinol-8  (cytosol)

15. 2-Octaprenylphenol hydroxylase (anaerobic)
   2-Octaprenylphenol + 2 ATP + 3 Water + Nicotinamide adenine dinucleotide => 2-Octaprenyl-6-hydroxyphenol + 2 ADP + 3 proton + Nicotinamide adenine dinucleotide - reduced + 2 hydrogenphosphate  (cytosol)

16. isochorismate synthase, EC 5.4.99.6
   chorismate <=> Isochorismate  (cytosol)
   Genes: 984242.3.4474.peg

17. 2-succinyl-5-enolpyruvyl-6-hydroxy-3-cyclohexene-1-carboxylic-acid synthase, EC 2.2.1.9
   2-Oxoglutarate + proton + Isochorismate => 2-Succinyl-5-enolpyruvyl-6-hydroxy-3-cyclohexene-1-carboxylate + Carbon dioxide  (cytosol)
   Genes: 984242.3.4475.peg

18. 2-succinyl-6-hydroxy-2,4-cyclohexadiene-1-carboxylate synthase, EC 4.2.99.20
   2-Succinyl-5-enolpyruvyl-6-hydroxy-3-cyclohexene-1-carboxylate => 2-Succinyl-6-hydroxy-2,4-cyclohexadiene-1-carboxylate + Pyruvate  (cytosol)
   Genes: 984242.3.4476.peg

19. O-succinylbenzoate-CoA synthase, EC 4.2.1.-
   2-Succinyl-6-hydroxy-2,4-cyclohexadiene-1-carboxylate => Water + o-Succinylbenzoate  (cytosol)
   Genes: 984242.3.4478.peg

20. o-succinylbenzoate-CoA ligase, EC 6.2.1.26
   ATP + Coenzyme A + o-Succinylbenzoate => AMP + Diphosphate + O-Succinylbenzoyl-CoA  (cytosol)
   Genes: 984242.3.4479.peg

21. 1,4-dihydroxy-2-naphthoyl-CoA synthase
   proton + O-Succinylbenzoyl-CoA => 1,4-Dihydroxy-2-naphthoyl-CoA + Water  (cytosol)
   Genes: QX46_RS21995

22. 1,4-dihydroxy-2-naphthoyl-CoA hydrolase
   1,4-Dihydroxy-2-naphthoyl-CoA + Water => Coenzyme A + 1,4-Dihydroxy-2-naphthoate + proton  (cytosol)
   Genes: 984242.3.1793.peg

23. 1,4-dihydroxy-2-naphthoate octaprenyltransferase
   1,4-Dihydroxy-2-naphthoate + all-trans-Octaprenyl diphosphate => 2-Demethylmenaquinone 8 + Carbon dioxide + proton + Diphosphate  (cytosol)
   Genes: 984242.3.2320.peg

24. naphthoate synthase, EC 4.1.3.36
   O-Succinylbenzoyl-CoA => Coenzyme A + 1,4-Dihydroxy-2-naphthoate  (cytosol)
   Genes: 984242.3.4477.peg

Genes: 984242.3.923_16.peg, 984242.3.1309.peg, 984242.3.2371.peg, 984242.3.3769_1.peg, 984242.3.2320.peg, QX46_RS21995, 984242.3.3474_11.peg, 984242.3.4503_11.peg, 984242.3.3768_4.peg, 984242.3.4474.peg, 984242.3.1793.peg, 984242.3.1310.peg, 984242.3.4477.peg, 984242.3.2363_6.peg, 984242.3.4475.peg, 984242.3.4476.peg, 984242.3.4479.peg, 984242.3.4478.peg

Subsystem: Ubiquinone and other terpenoid-quinone biosynthesis